Dipeptidases in Saccharomyces cerevisiae S288C
Subsystem of The Consensus Genome-Scale Metabolic Model of Yeast (hongzhonglu/digital_cell_course), a genome-scale metabolic model of Saccharomyces cerevisiae S288C. It holds 10 reactions and 2 genes.

reaction | equation | compartment | EC | gene rule | PMID
r_4156: Methionine aminopeptidase 2 (MAP 2) (MetAP 2) (EC 3.4.11.18) (Peptidase M) | H2O + Met-Ala <-> L-methionine + L-alanine | vacuole | 3.4.11.18 | MAP2 or MAP1 | -
r_4362: dipeptidase | H2O + Gly-Met -> L-methionine + L-glycine | vacuole | 3.4.13.18 | - | -
r_4386: dipeptidase | H2O + Ala-Asp -> L-aspartate + L-alanine | vacuole | 3.4.13.18 | - | -
r_4409: L-alanyl-gamma-L-glutamate peptidase | H2O + Ala-Glu -> L-glutamate + L-alanine | vacuole | 3.4.13.18 | - | -
r_4414: cytosol nonspecific dipeptidase | H2O + Ala-Gln -> L-glutamine + L-alanine | vacuole | 3.4.13.18 | - | -
r_4415: Cytosol non-specific dipeptidase | H2O + Ala-His -> L-histidine + L-alanine | vacuole | 3.4.13.18 | - | -
r_4416: Cytosol non-specific dipeptidase | H2O + Ala-Thr -> L-alanine + L-threonine | vacuole | 3.4.13.18 | - | -
r_4417: Cytosol non-specific dipeptidase | H2O + Gly-Asn -> L-asparagine + L-glycine | vacuole | 3.4.13.18 | - | -
r_4418: Cytosol non-specific dipeptidase | H2O + Gly-Gln -> L-glutamine + L-glycine | vacuole | 3.4.13.18 | - | -
r_4439: cytosol nonspecific dipeptidase | H2O + Gly-Glu -> L-glutamate + L-glycine | vacuole | 3.4.13.18 | - | -

Genes: MAP2, MAP1